Methionine Metabolism in Akkermansia muciniphila
Subsystem of Akkermansia muciniphila ATCC BAA 835 (maitevs/proyecto_redes), a genome-scale metabolic model of Akkermansia muciniphila. It holds 7 reactions and 8 genes.
The model file names no subsystems; reactions are grouped by the subsystem or pathway that their identifiers have in BiGG, VMH, KEGG or MetaCyc, so a group may be only a fragment of its pathway.

- Hydrosulfide + O-Succinyl-L-homoserine => L-homocysteine + Succinate in the cytosol. O-succinylhomoserine lyase (H2S), irreversible (EC 2.5.1.-, 2.5.1.48), encoded by 349741_23_peg_2386 or 349741_23_peg_931.
- 5-Methyltetrahydrofolate + L-homocysteine => 5,6,7,8-Tetrahydrofolate + L-methionine in the cytosol. Methionine Synthase (EC 2.1.1.13), encoded by 349741_6_2240_peg.
- ATP-energy + H2O + L-methionine => S-Adenosyl-L-methionine + phosphate + Diphosphate in the cytosol. Methionine Adenosyltransferase (EC 2.5.1.6), encoded by 349741_23_peg_1259.
- L-homocysteine + L-serine => L-cystathionine + H2O in the cytosol. Cystathionine Beta-Synthase (EC 4.2.1.22), encoded by 349741_6_1474_5_peg or 349741_6_2297_5_peg.
- S-Adenosyl-L-homocysteine + H2O => Adenine + S-Ribosyl-L-homocysteine in the cytosol. S-adenosylhomocysteine nucleosidase (EC 3.2.2.9), no gene assigned.
- Acetyl-CoA + L-homoserine <=> O-Acetyl-L-homoserine + CoA in the cytosol. Homoserine O-trans-acetylase (EC 2.3.1.31), encoded by 349741_6_1749_peg.
- O-Acetyl-L-homoserine + Hydrosulfide => Acetate + L-homocysteine in the cytosol. O-acetylhomoserine (thiol)-lyase (EC 2.5.1.49), encoded by 349741_6_897_peg.

Genes: 349741_23_peg_1259, 349741_6_2240_peg, 349741_6_897_peg, 349741_23_peg_2386, 349741_23_peg_931, 349741_6_1474_5_peg, 349741_6_2297_5_peg, 349741_6_1749_peg